One subsystem of Lactobacillus ruminis S23 (Tjmoutinho/Lactobacillus), a genome-scale metabolic model of Ligilactobacillus ruminis S23: 7 reactions and 6 genes.
The model file names no subsystems; reactions are grouped by the subsystem or pathway that their identifiers have in BiGG, VMH, KEGG or MetaCyc, so a group may be only a fragment of its pathway.

1. D-erythrose 4-phosphate:NAD+ oxidoreductase, EC 1.2.1.72
   H2O + NAD + D-Erythrose4-phosphate → NADH + 2 H+ + 4-Phosphoerythronate  (cytosol)
   Genes: 1402207_._4_._peg_._583

2. ATP:pyridoxal 5'-phosphotransferase, EC 2.7.1.35
   ATP + Pyridoxal ⇌ ADP + Pyridoxal phosphate + H+  (cytosol)
   Genes: 1402207_._4_._peg_._1511 or 1402207_._4_._peg_._283

3. O-Phospho-4-hydroxy-L-threonine phospho-lyase (adding water), EC 4.2.3.1
   H2O + 4-(Phosphonooxy)-threonine → Phosphate + 4-Hydroxy-L-threonine  (cytosol)
   Genes: 1402207_._4_._peg_._285 or 1402207_._4_._peg_._286

4. ATP:pyridoxine 5'-phosphotransferase, EC 2.7.1.-, 2.7.1.35
   ATP + Pyridoxol ⇌ ADP + H+ + Pyridoxine phosphate  (cytosol)
   Genes: 1402207_._4_._peg_._1511 or 1402207_._4_._peg_._283

5. ATP:pyridoxal 5'-phosphotransferase, EC 2.7.1.35
   ATP + PM ⇌ ADP + H+ + Pyridoxamine phosphate  (cytosol)
   Genes: 1402207_._4_._peg_._1511 or 1402207_._4_._peg_._283

6. O-Phospho-4-hydroxy-L-threonine:2-oxoglutarate aminotransferase, EC 2.6.1.52
   2-Oxoglutarate + 4-(Phosphonooxy)-threonine ⇌ L-Glutamate + 2-Oxo-3-hydroxy-4-phosphobutanoate  (cytosol)
   Genes: 1402207_._4_._peg_._1412

7. Pyridoxal 5-phosphate synthase
   L-Glutamine + Glyceraldehyde3-phosphate + D-Ribulose5-phosphate → 3 H2O + Phosphate + Pyridoxal phosphate + L-Glutamate + H+  (cytosol)

Genes: 1402207_._4_._peg_._583, 1402207_._4_._peg_._1511, 1402207_._4_._peg_._283, 1402207_._4_._peg_._285, 1402207_._4_._peg_._286, 1402207_._4_._peg_._1412

Subsystem: Vitamin B6 metabolism